One subsystem of Achromobacter xylosoxidans GCA_001275865.1 (cristalzucsd/Achromobacter_xylosoxidans), a genome-scale metabolic model of Achromobacter xylosoxidans: 260 reactions and 219 genes (part 2 of 2).
The model file names no subsystems; reactions are grouped by the subsystem or pathway that their identifiers have in BiGG, VMH, KEGG or MetaCyc, so a group may be only a fragment of its pathway.

reaction | equation | compartment | EC | gene rule | PMID
Phosphatidylethanolamine transport via ABC system (n-C12:0, periplasm) | ATP [cytoplasm] + Phosphatidylethanolamine (didodecanoyl, n-C12:0) [cytoplasm] + H2O [cytoplasm] -> H+ [cytoplasm] + Phosphatidylethanolamine (didodecanoyl, n-C12:0) [periplasm] + ADP [cytoplasm] + Phosphate [cytoplasm] | several | - | G_KOQ45703__46__1 [KOQ45703.1] | -
Phosphatidylethanolamine transport via ABC system (n-C18:0, periplasm) | ATP [cytoplasm] + H2O [cytoplasm] + Phosphatidylethanolamine (dioctadecanoyl, n-C18:0) [cytoplasm] -> H+ [cytoplasm] + ADP [cytoplasm] + Phosphate [cytoplasm] + Phosphatidylethanolamine (dioctadecanoyl, n-C18:0) [periplasm] | several | - | G_KOQ45703__46__1 [KOQ45703.1] | -
Phosphatidylethanolamine transport via ABC system (n-C18:1, periplasm) | ATP [cytoplasm] + Phosphatidylethanolamine (dioctadec-11-enoyl, n-C18:1) [cytoplasm] + H2O [cytoplasm] -> H+ [cytoplasm] + ADP [cytoplasm] + Phosphate [cytoplasm] + Phosphatidylethanolamine (dioctadec-11-enoyl, n-C18:1) [periplasm] | several | - | G_KOQ45703__46__1 [KOQ45703.1] | -
Thiol:disulfide reductase (DsbG) | Fused thiol:disulfide interchange protein (reduced) [cytoplasm] + Periplasmic disulfide isomerase/thiol-disulphide oxidase (oxidized) [periplasm] -> Fused thiol:disulfide interchange protein (oxidized) [cytoplasm] + Periplasmic disulfide isomerase/thiol-disulphide oxidase (reduced) [periplasm] | several | - | G_KOQ38389__46__1 [KOQ38389.1] or G_KOQ38283__46__1 [KOQ38283.1] | -
5-Dehydro-D-gluconate transport via proton symport, reversible (periplasm) | H+ [periplasm] + 5-Dehydro-D-gluconate [periplasm] <-> H+ [cytoplasm] + 5-Dehydro-D-gluconate [cytoplasm] | several | - | G_KOQ36827__46__1 [KOQ36827.1] | -
L-alanine transport in via sodium symport (periplasm) | Sodium [periplasm] + L-Alanine [periplasm] -> L-Alanine [cytoplasm] + Sodium [cytoplasm] | several | - | - | -
Na+/Propionate symporter (periplasm) | Sodium [periplasm] + Propionate (n-C3:0) [periplasm] -> Propionate (n-C3:0) [cytoplasm] + Sodium [cytoplasm] | several | - | G_KOQ44334__46__1 [KOQ44334.1] | -
D-Malate transport via proton symport (2 H) (periplasm) | 2 H+ [periplasm] + D-Malate [periplasm] -> 2 H+ [cytoplasm] + D-Malate [cytoplasm] | several | - | G_KOQ47331__46__1 [KOQ47331.1] | -
Fructoselysine transport via proton symport (periplasm) | H+ [periplasm] + Fructoselysine [periplasm] -> H+ [cytoplasm] + Fructoselysine [cytoplasm] | several | - | G_KOQ49966__46__1 [KOQ49966.1] | -
Psicoselysine transport via proton symport (periplasm) | H+ [periplasm] + Psicoselysine [periplasm] -> H+ [cytoplasm] + Psicoselysine [cytoplasm] | several | - | G_KOQ49966__46__1 [KOQ49966.1] | -
Methanol reversible transport via diffusion (periplasm) | Methanol [periplasm] <-> Methanol [cytoplasm] | several | - | none (spontaneous) | -
Ethanol reversible transport via diffusion (periplasm) | Ethanol [periplasm] <-> Ethanol [cytoplasm] | several | - | none (spontaneous) | -
2-Deoxy-D-glucose transport via PEP:Pyr PTS (periplasm) | Phosphoenolpyruvate [cytoplasm] + 2 Deoxy D glucose [periplasm] -> 2 Deoxy D glucose 6 phosphate [cytoplasm] + Pyruvate [cytoplasm] | several | - | G_KOQ44073__46__1 [KOQ44073.1] | -
Arbutin transport via PEP:Pyr PTS (periplasm) | Phosphoenolpyruvate [cytoplasm] + Arbutin [periplasm] -> Arbutin 6-phosphate [cytoplasm] + Pyruvate [cytoplasm] | several | - | G_KOQ44073__46__1 [KOQ44073.1] | -
Dimethyl sulfoxide transport via diffusion (periplasm) | Dimethyl sulfoxide [periplasm] <-> Dimethyl sulfoxide [cytoplasm] | several | - | none (spontaneous) | -
Pyridoxal import | Pyridoxal [periplasm] -> Pyridoxal [cytoplasm] | several | - | - | -
Na+/ 2,3-Dioxo-L-gulonate symport (periplasm) | Sodium [periplasm] + 2,3-Dioxo-L-gulonate [periplasm] -> 2,3-Dioxo-L-gulonate [cytoplasm] + Sodium [cytoplasm] | several | - | G_KOQ45851__46__1 [KOQ45851.1] and G_KOQ45850__46__1 [KOQ45850.1] | -
F- efflux transport | Fluoride [cytoplasm] -> Fluoride [periplasm] | several | - | G_KOQ43883__46__1 [KOQ43883.1] | -
L-tryptophan transport out (periplasm) | L-Tryptophan [cytoplasm] -> L-Tryptophan [periplasm] | several | - | G_KOQ41646__46__1 [KOQ41646.1] | -
L-tyrosine transport out (periplasm) | L-Tyrosine [cytoplasm] -> L-Tyrosine [periplasm] | several | - | G_KOQ41646__46__1 [KOQ41646.1] | -
L-phenylalanine transport out (periplasm) | L-Phenylalanine [cytoplasm] -> L-Phenylalanine [periplasm] | several | - | G_KOQ41646__46__1 [KOQ41646.1] | -
Quinate transport (periplasm) | Quinate [periplasm] <-> Quinate [cytoplasm] | several | - | - | -
Sn-Glycerol 2-phosphate transport via ABC system (periplasm) | ATP [cytoplasm] + Glycerol 2-phosphate [periplasm] + H2O [cytoplasm] -> H+ [cytoplasm] + ADP [cytoplasm] + Phosphate [cytoplasm] + Glycerol 2-phosphate [cytoplasm] | several | - | G_KOQ40968__46__1 [KOQ40968.1] and G_KOQ46833__46__1 [KOQ46833.1] and G_KOQ40966__46__1 [KOQ40966.1] and G_KOQ40967__46__1 [KOQ40967.1] | -
Cystine efflux transport | L Cystine [cytoplasm] -> L Cystine [periplasm] | several | - | G_KOQ50489__46__1 [KOQ50489.1] | -
4-hydroxybenzoate transport out via antiporter | H+ [periplasm] + 4-Hydroxybenzoate [cytoplasm] -> H+ [cytoplasm] + 4-Hydroxybenzoate [periplasm] | several | - | G_KOQ47383__46__1 [KOQ47383.1] | -
L-isoleucine reversible transport via proton symport (periplasm) | H+ [periplasm] + L-Isoleucine [periplasm] -> H+ [cytoplasm] + L-Isoleucine [cytoplasm] | several | - | - | -
1-O-methyl-Beta-D-glucuronate transport via proton symport (periplasm) | H+ [periplasm] + 1-O-methyl-Beta-D-glucuronate [periplasm] -> 1-O-methyl-Beta-D-glucuronate [cytoplasm] + H+ [cytoplasm] | several | - | - | -
Copper transport out via permease (no H+) | Cu+ [cytoplasm] -> Cu+ [periplasm] | several | - | G_KOQ41252__46__1 [KOQ41252.1] or G_KOQ47413__46__1 [KOQ47413.1] or G_KOQ37754__46__1 [KOQ37754.1] or G_KOQ47413__46__1 [KOQ47413.1] or G_KOQ50541__46__1 [KOQ50541.1] or G_KOQ51553__46__1 [KOQ51553.1] or G_KOQ51553__46__1 [KOQ51553.1] | -
Uric acid transporter | H+ [periplasm] + Urate [periplasm] -> H+ [cytoplasm] + Urate [cytoplasm] | several | - | G_KOQ39462__46__1 [KOQ39462.1] or G_KOQ37912__46__1 [KOQ37912.1] | -
L-valine reversible transport via proton symport (periplasm) | L-Valine [periplasm] + H+ [periplasm] -> H+ [cytoplasm] + L-Valine [cytoplasm] | several | - | - | -
(S)-Propane-1,2-diol facilitated transport (periplasm) | (S)-Propane-1,2-diol [periplasm] <-> (S)-Propane-1,2-diol [cytoplasm] | several | - | - | -
Fumarate transport via proton symport (3 H) (periplasm) | Fumarate [periplasm] + 3 H+ [periplasm] -> 3 H+ [cytoplasm] + Fumarate [cytoplasm] | several | - | - | -
2-Acyl-sn-glycero-3-phosphatidate (n-C14:1) transporter via facilitated diffusion (periplasm) | 2-tetradec-7-enoyl-sn-glycerol 3-phosphate [periplasm] -> 2-tetradec-7-enoyl-sn-glycerol 3-phosphate [cytoplasm] | several | - | G_KOQ43349__46__1 [KOQ43349.1] | -
2-Acyl-sn-glycero-3-phosphatidate (n-C18:0) transporter via facilitated diffusion (periplasm) | 2-octadecanoyl-sn-glycerol 3-phosphate [periplasm] -> 2-octadecanoyl-sn-glycerol 3-phosphate [cytoplasm] | several | - | G_KOQ43349__46__1 [KOQ43349.1] | -
2-Acyl-sn-glycero-3-phosphatidate (n-C16:0) transporter via facilitated diffusion (periplasm) | 2-hexadecanoyl-sn-glycerol 3-phosphate [periplasm] -> 2-hexadecanoyl-sn-glycerol 3-phosphate [cytoplasm] | several | - | G_KOQ43349__46__1 [KOQ43349.1] | -
2-Acyl-sn-glycero-3-phosphatidate (n-C14:0) transporter via facilitated diffusion (periplasm) | 2-tetradecanoyl-sn-glycerol 3-phosphate [periplasm] -> 2-tetradecanoyl-sn-glycerol 3-phosphate [cytoplasm] | several | - | G_KOQ43349__46__1 [KOQ43349.1] | -
2-Acyl-sn-glycero-3-phosphoethanolamine (n-C18:1) transporter via facilitated diffusion (periplasm) | 2-Acyl-sn-glycero-3-phosphoethanolamine (n-C18:1) [periplasm] -> 2-Acyl-sn-glycero-3-phosphoethanolamine (n-C18:1) [cytoplasm] | several | - | G_KOQ43349__46__1 [KOQ43349.1] | -
2-Acyl-sn-glycero-3-phosphoglycerol (n-C12:0) transporter via facilitated diffusion (periplasm) | 2-Acyl-sn-glycero-3-phosphoglycerol (n-C12:0) [periplasm] -> 2-Acyl-sn-glycero-3-phosphoglycerol (n-C12:0) [cytoplasm] | several | - | G_KOQ43349__46__1 [KOQ43349.1] | -
2-Acyl-sn-glycero-3-phosphatidate (n-C18:1) transporter via facilitated diffusion (periplasm) | 2-octadec-11-enoyl-sn-glycerol 3-phosphate [periplasm] -> 2-octadec-11-enoyl-sn-glycerol 3-phosphate [cytoplasm] | several | - | G_KOQ43349__46__1 [KOQ43349.1] | -
2-Acyl-sn-glycero-3-phosphatidate (n-C16:1) transporter via facilitated diffusion (periplasm) | 2-hexadec-9-enoyl-sn-glycerol 3-phosphate [periplasm] -> 2-hexadec-9-enoyl-sn-glycerol 3-phosphate [cytoplasm] | several | - | G_KOQ43349__46__1 [KOQ43349.1] | -
2-Acyl-sn-glycero-3-phosphoethanolamine (n-C16:1) transporter via facilitated diffusion (periplasm) | 2-Acyl-sn-glycero-3-phosphoethanolamine (n-C16:1) [periplasm] -> 2-Acyl-sn-glycero-3-phosphoethanolamine (n-C16:1) [cytoplasm] | several | - | G_KOQ43349__46__1 [KOQ43349.1] | -
2-Acyl-sn-glycero-3-phosphoethanolamine (n-C14:1) transporter via facilitated diffusion (periplasm) | 2-Acyl-sn-glycero-3-phosphoethanolamine (n-C14:1) [periplasm] -> 2-Acyl-sn-glycero-3-phosphoethanolamine (n-C14:1) [cytoplasm] | several | - | G_KOQ43349__46__1 [KOQ43349.1] | -
2-Acyl-sn-glycero-3-phosphoethanolamine (n-C18:0) transporter via facilitated diffusion (periplasm) | 2-Acyl-sn-glycero-3-phosphoethanolamine (n-C18:0) [periplasm] -> 2-Acyl-sn-glycero-3-phosphoethanolamine (n-C18:0) [cytoplasm] | several | - | G_KOQ43349__46__1 [KOQ43349.1] | -
2-Acyl-sn-glycero-3-phosphoethanolamine (n-C16:0) transporter via facilitated diffusion (periplasm) | 2-Acyl-sn-glycero-3-phosphoethanolamine (n-C16:0) [periplasm] -> 2-Acyl-sn-glycero-3-phosphoethanolamine (n-C16:0) [cytoplasm] | several | - | G_KOQ43349__46__1 [KOQ43349.1] | -
2-Acyl-sn-glycero-3-phosphoethanolamine (n-C14:0) transporter via facilitated diffusion (periplasm) | 2-Acyl-sn-glycero-3-phosphoethanolamine (n-C14:0) [periplasm] -> 2-Acyl-sn-glycero-3-phosphoethanolamine (n-C14:0) [cytoplasm] | several | - | G_KOQ43349__46__1 [KOQ43349.1] | -
2-Acyl-sn-glycero-3-phosphoglycerol (n-C16:0) transporter via facilitated diffusion (periplasm) | 2-Acyl-sn-glycero-3-phosphoglycerol (n-C16:0) [periplasm] -> 2-Acyl-sn-glycero-3-phosphoglycerol (n-C16:0) [cytoplasm] | several | - | G_KOQ43349__46__1 [KOQ43349.1] | -
2-Acyl-sn-glycero-3-phosphoglycerol (n-C14:0) transporter via facilitated diffusion (periplasm) | 2-Acyl-sn-glycero-3-phosphoglycerol (n-C14:0) [periplasm] -> 2-Acyl-sn-glycero-3-phosphoglycerol (n-C14:0) [cytoplasm] | several | - | G_KOQ43349__46__1 [KOQ43349.1] | -
2-Acyl-sn-glycero-3-phosphoglycerol (n-C18:1) transporter via facilitated diffusion (periplasm) | 2-Acyl-sn-glycero-3-phosphoglycerol (n-C18:1) [periplasm] -> 2-Acyl-sn-glycero-3-phosphoglycerol (n-C18:1) [cytoplasm] | several | - | G_KOQ43349__46__1 [KOQ43349.1] | -
2-Acyl-sn-glycero-3-phosphoglycerol (n-C16:1) transporter via facilitated diffusion (periplasm) | 2-Acyl-sn-glycero-3-phosphoglycerol (n-C16:1) [periplasm] -> 2-Acyl-sn-glycero-3-phosphoglycerol (n-C16:1) [cytoplasm] | several | - | G_KOQ43349__46__1 [KOQ43349.1] | -
2-Acyl-sn-glycero-3-phosphoglycerol (n-C14:1) transporter via facilitated diffusion (periplasm) | 2-Acyl-sn-glycero-3-phosphoglycerol (n-C14:1) [periplasm] -> 2-Acyl-sn-glycero-3-phosphoglycerol (n-C14:1) [cytoplasm] | several | - | G_KOQ43349__46__1 [KOQ43349.1] | -
2-Acyl-sn-glycero-3-phosphoglycerol (n-C18:0) transporter via facilitated diffusion (periplasm) | 2-Acyl-sn-glycero-3-phosphoglycerol (n-C18:0) [periplasm] -> 2-Acyl-sn-glycero-3-phosphoglycerol (n-C18:0) [cytoplasm] | several | - | G_KOQ43349__46__1 [KOQ43349.1] | -
2-Acyl-sn-glycero-3-phosphatidate (n-C12:0) transporter via facilitated diffusion (periplasm) | 2-dodecanoyl-sn-glycerol 3-phosphate [periplasm] -> 2-dodecanoyl-sn-glycerol 3-phosphate [cytoplasm] | several | - | G_KOQ43349__46__1 [KOQ43349.1] | -
2-Acyl-sn-glycero-3-phosphoethanolamine (n-C12:0) transporter via facilitated diffusion (periplasm) | 2-Acyl-sn-glycero-3-phosphoethanolamine (n-C12:0) [periplasm] -> 2-Acyl-sn-glycero-3-phosphoethanolamine (n-C12:0) [cytoplasm] | several | - | G_KOQ43349__46__1 [KOQ43349.1] | -
Manganese (Mn+2) transport in via proton symport (periplasm) | H+ [periplasm] + Manganese [periplasm] -> H+ [cytoplasm] + Manganese [cytoplasm] | several | - | G_KOQ38472__46__1 [KOQ38472.1] | -
3-phenylpropionate transport via proton symport, reversible (periplasm) | Phenylpropanoate [periplasm] + H+ [periplasm] <-> H+ [cytoplasm] + Phenylpropanoate [cytoplasm] | several | - | G_KOQ37637__46__1 [KOQ37637.1] | -
Transport of poly-?-1,6-N-acetyl-D-glucosamine (poly-?-1,6-N-acetyl-D-glucosamine synthase) | Poly-?-1,6-N-acetyl-D-glucosamine [cytoplasm] -> Poly-?-1,6-N-acetyl-D-glucosamine [periplasm] | several | - | G_KOQ45158__46__1 [KOQ45158.1] | -
Coprogen transport via ABC system (periplasm) | ATP [cytoplasm] + H2O [cytoplasm] + Coprogen [periplasm] -> H+ [cytoplasm] + ADP [cytoplasm] + Phosphate [cytoplasm] + Coprogen [cytoplasm] | several | - | G_KOQ51842__46__1 [KOQ51842.1] and G_KOQ41857__46__1 [KOQ41857.1] | -
Xanthosine transport via proton symport (periplasm) | H+ [periplasm] + Xanthosine [periplasm] <-> H+ [cytoplasm] + Xanthosine [cytoplasm] | several | - | G_KOQ49221__46__1 [KOQ49221.1] | -
L-galactonate transport via proton symport (periplasm) | H+ [periplasm] + L-Galactonate [periplasm] -> H+ [cytoplasm] + L-Galactonate [cytoplasm] | several | - | G_KOQ47219__46__1 [KOQ47219.1] | -
D-galactonate transport via proton symport (periplasm) | H+ [periplasm] + D-Galactonate [periplasm] -> H+ [cytoplasm] + D-Galactonate [cytoplasm] | several | - | G_KOQ47219__46__1 [KOQ47219.1] | -
D-glucarate transport via proton symport, reversible (periplasm) | H+ [periplasm] + D-Glucarate [periplasm] <-> H+ [cytoplasm] + D-Glucarate [cytoplasm] | several | - | G_KOQ47219__46__1 [KOQ47219.1] | -
D-glycerate transport via proton symport, reversible (periplasm) | H+ [periplasm] + (R)-Glycerate [periplasm] <-> H+ [cytoplasm] + (R)-Glycerate [cytoplasm] | several | - | G_KOQ47219__46__1 [KOQ47219.1] or G_KOQ47219__46__1 [KOQ47219.1] | -
D-galactarte transport via proton symport, reversible (periplasm) | H+ [periplasm] + D-Galactarate [periplasm] <-> H+ [cytoplasm] + D-Galactarate [cytoplasm] | several | - | G_KOQ47219__46__1 [KOQ47219.1] | -
Protoheme transport via ABC system (periplasm) | ATP [cytoplasm] + H2O [cytoplasm] + Protoheme [cytoplasm] -> H+ [cytoplasm] + Protoheme [periplasm] + ADP [cytoplasm] + Phosphate [cytoplasm] | several | 3.6.3.41 | (G_KOQ40829__46__1 [KOQ40829.1] or G_KOQ40835__46__1 [KOQ40835.1]) and G_KOQ40832__46__1 [KOQ40832.1] and G_KOQ40831__46__1 [KOQ40831.1] and G_KOQ40835__46__1 [KOQ40835.1] | -
Thiamine transport via ABC system (periplasm) | ATP [cytoplasm] + H2O [cytoplasm] + Thiamin [periplasm] -> H+ [cytoplasm] + ADP [cytoplasm] + Phosphate [cytoplasm] + Thiamin [cytoplasm] | several | - | G_KOQ49259__46__1 [KOQ49259.1] | -
D-xylose transport via ABC system (periplasm) | ATP [cytoplasm] + D-Xylose [periplasm] + H2O [cytoplasm] -> H+ [cytoplasm] + ADP [cytoplasm] + Phosphate [cytoplasm] + D-Xylose [cytoplasm] | several | - | G_KOQ50376__46__1 [KOQ50376.1] and G_KOQ50375__46__1 [KOQ50375.1] and G_KOQ50374__46__1 [KOQ50374.1] | -
D-allose transport via ABC system (periplasm) | D-Allose [periplasm] + ATP [cytoplasm] + H2O [cytoplasm] -> H+ [cytoplasm] + D-Allose [cytoplasm] + ADP [cytoplasm] + Phosphate [cytoplasm] | several | - | G_KOQ50375__46__1 [KOQ50375.1] | -
Na+/Proline-L symporter (periplasm) | Sodium [periplasm] + L-Proline [periplasm] -> L-Proline [cytoplasm] + Sodium [cytoplasm] | several | - | G_KOQ50884__46__1 [KOQ50884.1] | -
Adenosylcobalamin transport via ABC system (periplasm) | ATP [cytoplasm] + Adenosylcobalamin [periplasm] + H2O [cytoplasm] -> Adenosylcobalamin [cytoplasm] + H+ [cytoplasm] + ADP [cytoplasm] + Phosphate [cytoplasm] | several | - | G_KOQ51842__46__1 [KOQ51842.1] and G_KOQ51841__46__1 [KOQ51841.1] | -
D-ribose transport via ABC system (periplasm) | ATP [cytoplasm] + D-Ribose [periplasm] + H2O [cytoplasm] -> H+ [cytoplasm] + D-Ribose [cytoplasm] + ADP [cytoplasm] + Phosphate [cytoplasm] | several | 3.6.3.17 | G_KOQ50374__46__1 [KOQ50374.1] and G_KOQ50375__46__1 [KOQ50375.1] | -
D-galactose transport via ABC system (periplasm) | D-Galactose [periplasm] + ATP [cytoplasm] + H2O [cytoplasm] -> H+ [cytoplasm] + ADP [cytoplasm] + Phosphate [cytoplasm] + D-Galactose [cytoplasm] | several | 3.6.3.17 | G_KOQ50374__46__1 [KOQ50374.1] and G_KOQ50375__46__1 [KOQ50375.1] | -
Arsenite efflux via ATP hydrolysis (periplasm) | Arsenite [cytoplasm] + ATP [cytoplasm] + H2O [cytoplasm] -> H+ [cytoplasm] + ADP [cytoplasm] + Phosphate [cytoplasm] + Arsenite [periplasm] | several | 3.6.3.16 | G_KOQ43049__46__1 [KOQ43049.1] | -
Cellobiose transport via PEPPyr PTS | Phosphoenolpyruvate [cytoplasm] + Cellobiose [extracellular] -> 6-Phospho-beta-D-glucosyl-(1,4)-D-glucose [cytoplasm] + Pyruvate [cytoplasm] | several | - | G_KOQ44073__46__1 [KOQ44073.1] and G_KOQ41711__46__1 [KOQ41711.1] | -
D-glucose transport via ABC system (periplasm) | ATP [cytoplasm] + H2O [cytoplasm] + D-Glucose [periplasm] -> H+ [cytoplasm] + ADP [cytoplasm] + Phosphate [cytoplasm] + D-Glucose [cytoplasm] | several | 3.6.3.17 | G_KOQ50375__46__1 [KOQ50375.1] and G_KOQ50374__46__1 [KOQ50374.1] | -
Orotate transport via proton symport (2 H) (periplasm) | 2 H+ [periplasm] + Orotate [periplasm] -> 2 H+ [cytoplasm] + Orotate [cytoplasm] | several | - | G_KOQ47939__46__1 [KOQ47939.1] | -
Chitobiose transport via PEP:Pyr PTS (periplasm) | N,N'-diacetylchitobiose [periplasm] + Phosphoenolpyruvate [cytoplasm] -> Diacetylchitobiose-6-phosphate [cytoplasm] + Pyruvate [cytoplasm] | several | - | G_KOQ44073__46__1 [KOQ44073.1] and G_KOQ41711__46__1 [KOQ41711.1] | -
Autoinducer-2 ABC transporter | (2R,4S)-2-methyl-2,3,3,4-tetrahydroxytetrahydrofuran [periplasm] + ATP [cytoplasm] + H2O [cytoplasm] -> H+ [cytoplasm] + (2R,4S)-2-methyl-2,3,3,4-tetrahydroxytetrahydrofuran [cytoplasm] + ADP [cytoplasm] + Phosphate [cytoplasm] | several | - | G_KOQ50375__46__1 [KOQ50375.1] | -
Guanosine transport out via proton antiport (periplasm) | H+ [periplasm] + Guanosine [cytoplasm] -> H+ [cytoplasm] + Guanosine [periplasm] | several | - | G_KOQ50749__46__1 [KOQ50749.1] | -
Allantoin transport in via proton symport (periplasm) | H+ [periplasm] + Allantoin [periplasm] <-> H+ [cytoplasm] + Allantoin [cytoplasm] | several | - | G_KOQ40386__46__1 [KOQ40386.1] | -
Cyanate transport via proton symport (periplasm) | H+ [periplasm] + Cyanate [periplasm] -> H+ [cytoplasm] + Cyanate [cytoplasm] | several | - | G_KOQ43429__46__1 [KOQ43429.1] | -
3-hydroxycinnamic acid transport via proton symport, reversible (periplasm) | H+ [periplasm] + 3-hydroxycinnamic acid [periplasm] <-> H+ [cytoplasm] + 3-hydroxycinnamic acid [cytoplasm] | several | - | G_KOQ37959__46__1 [KOQ37959.1] | -
3-(3-hydroxyphenyl)propionate transport via proton symport, reversible (periplasm) | H+ [periplasm] + 3-(3-hydroxy-phenyl)propionate [periplasm] <-> H+ [cytoplasm] + 3-(3-hydroxy-phenyl)propionate [cytoplasm] | several | - | G_KOQ37959__46__1 [KOQ37959.1] | -
Deoxyuridine transport in via proton symport (periplasm) | H+ [periplasm] + Deoxyuridine [periplasm] -> Deoxyuridine [cytoplasm] + H+ [cytoplasm] | several | - | G_KOQ41571__46__1 [KOQ41571.1] | -
L-xylulose transport in via proton symport (periplasm) | H+ [periplasm] + L-Xylulose [periplasm] -> H+ [cytoplasm] + L-Xylulose [cytoplasm] | several | - | G_KOQ50974__46__1 [KOQ50974.1] and G_KOQ45851__46__1 [KOQ45851.1] and G_KOQ45850__46__1 [KOQ45850.1] | -
Thiol:disulfide reductase (DsbC) | Fused thiol:disulfide interchange protein (reduced) [cytoplasm] + Protein disulfide isomerase II (oxidized) [periplasm] -> Fused thiol:disulfide interchange protein (oxidized) [cytoplasm] + Protein disulfide isomerase II (reduced) [periplasm] | several | - | G_KOQ45242__46__1 [KOQ45242.1] | -
Deoxyinosine transport in via proton symport (periplasm) | Deoxyinosine [periplasm] + H+ [periplasm] -> H+ [cytoplasm] + Deoxyinosine [cytoplasm] | several | - | G_KOQ37989__46__1 [KOQ37989.1] | -
D-xylose transport in via proton symport (periplasm) | H+ [periplasm] + D-Xylose [periplasm] -> H+ [cytoplasm] + D-Xylose [cytoplasm] | several | - | G_KOQ45569__46__1 [KOQ45569.1] | -
Ethanesulfonate transport via ABC system (periplasm) | ATP [cytoplasm] + H2O [cytoplasm] + Ethanesulfonate [periplasm] -> H+ [cytoplasm] + ADP [cytoplasm] + Phosphate [cytoplasm] + Ethanesulfonate [cytoplasm] | several | - | G_KOQ44660__46__1 [KOQ44660.1] and G_KOQ44649__46__1 [KOQ44649.1] and G_KOQ44647__46__1 [KOQ44647.1] | -
Maltotetraose transport via ABC system (periplasm) | Maltotetraose [periplasm] + ATP [cytoplasm] + H2O [cytoplasm] -> H+ [cytoplasm] + ADP [cytoplasm] + Phosphate [cytoplasm] + Maltotetraose [cytoplasm] | several | 3.6.3 | G_KOQ39291__46__1 [KOQ39291.1] and G_KOQ49479__46__1 [KOQ49479.1] and G_KOQ49478__46__1 [KOQ49478.1] and G_KOQ42687__46__1 [KOQ42687.1] and G_KOQ42689__46__1 [KOQ42689.1] and G_KOQ39840__46__1 [KOQ39840.1] and G_KOQ50404__46__1 [KOQ50404.1] and G_KOQ39819__46__1 [KOQ39819.1] and G_KOQ49349__46__1 [KOQ49349.1] and G_KOQ51682__46__1 [KOQ51682.1] and G_KOQ42644__46__1 [KOQ42644.1] and G_KOQ40867__46__1 [KOQ40867.1] and G_KOQ39458__46__1 [KOQ39458.1] and G_KOQ47873__46__1 [KOQ47873.1] and G_KOQ50081__46__1 [KOQ50081.1] and G_KOQ50082__46__1 [KOQ50082.1] | -
Maltotriose transport via ABC system (periplasm) | ATP [cytoplasm] + Maltotriose [periplasm] + H2O [cytoplasm] -> H+ [cytoplasm] + ADP [cytoplasm] + Phosphate [cytoplasm] + Maltotriose [cytoplasm] | several | 3.6.3 | G_KOQ39291__46__1 [KOQ39291.1] and G_KOQ49479__46__1 [KOQ49479.1] and G_KOQ49478__46__1 [KOQ49478.1] and G_KOQ42687__46__1 [KOQ42687.1] and G_KOQ42689__46__1 [KOQ42689.1] and G_KOQ39840__46__1 [KOQ39840.1] and G_KOQ50404__46__1 [KOQ50404.1] and G_KOQ39819__46__1 [KOQ39819.1] and G_KOQ49349__46__1 [KOQ49349.1] and G_KOQ51682__46__1 [KOQ51682.1] and G_KOQ42644__46__1 [KOQ42644.1] and G_KOQ40867__46__1 [KOQ40867.1] and G_KOQ39458__46__1 [KOQ39458.1] and G_KOQ47873__46__1 [KOQ47873.1] and G_KOQ50081__46__1 [KOQ50081.1] and G_KOQ50082__46__1 [KOQ50082.1] | -
Maltohexaose transport via ABC system (periplasm) | ATP [cytoplasm] + H2O [cytoplasm] + Maltohexaose [periplasm] -> H+ [cytoplasm] + ADP [cytoplasm] + Phosphate [cytoplasm] + Maltohexaose [cytoplasm] | several | - | G_KOQ39291__46__1 [KOQ39291.1] and G_KOQ49479__46__1 [KOQ49479.1] and G_KOQ49478__46__1 [KOQ49478.1] and G_KOQ42687__46__1 [KOQ42687.1] and G_KOQ42689__46__1 [KOQ42689.1] and G_KOQ39840__46__1 [KOQ39840.1] and G_KOQ50404__46__1 [KOQ50404.1] and G_KOQ39819__46__1 [KOQ39819.1] and G_KOQ49349__46__1 [KOQ49349.1] and G_KOQ51682__46__1 [KOQ51682.1] and G_KOQ42644__46__1 [KOQ42644.1] and G_KOQ40867__46__1 [KOQ40867.1] and G_KOQ39458__46__1 [KOQ39458.1] and G_KOQ47873__46__1 [KOQ47873.1] and G_KOQ50081__46__1 [KOQ50081.1] and G_KOQ50082__46__1 [KOQ50082.1] | -
Maltose transport via ABC system (periplasm) | Maltose [periplasm] + ATP [cytoplasm] + H2O [cytoplasm] -> H+ [cytoplasm] + Maltose [cytoplasm] + ADP [cytoplasm] + Phosphate [cytoplasm] | several | 3.6.3.19 | G_KOQ39291__46__1 [KOQ39291.1] and G_KOQ49479__46__1 [KOQ49479.1] and G_KOQ49478__46__1 [KOQ49478.1] and G_KOQ42687__46__1 [KOQ42687.1] and G_KOQ42689__46__1 [KOQ42689.1] and G_KOQ39840__46__1 [KOQ39840.1] and G_KOQ50404__46__1 [KOQ50404.1] and G_KOQ39819__46__1 [KOQ39819.1] and G_KOQ49349__46__1 [KOQ49349.1] and G_KOQ51682__46__1 [KOQ51682.1] and G_KOQ42644__46__1 [KOQ42644.1] and G_KOQ40867__46__1 [KOQ40867.1] and G_KOQ39458__46__1 [KOQ39458.1] and G_KOQ47873__46__1 [KOQ47873.1] and G_KOQ50081__46__1 [KOQ50081.1] and G_KOQ50082__46__1 [KOQ50082.1] | -
Methylpshophonic acid abc transporter | Methylphosphonic acid [periplasm] + ATP [cytoplasm] + H2O [cytoplasm] -> H+ [cytoplasm] + Methylphosphonic acid [cytoplasm] + ADP [cytoplasm] + Phosphate [cytoplasm] | several | - | G_KOQ48110__46__1 [KOQ48110.1] and G_KOQ48108__46__1 [KOQ48108.1] and (G_KOQ48109__46__1 [KOQ48109.1] or G_KOQ48109__46__1 [KOQ48109.1]) | -
D-alanyl-D-alanine (DalaDala) transport via ABC system (periplasm) | D-Alanyl-D-alanine [periplasm] + ATP [cytoplasm] + H2O [cytoplasm] -> H+ [cytoplasm] + ADP [cytoplasm] + Phosphate [cytoplasm] + D-Alanyl-D-alanine [cytoplasm] | several | - | - | -
D-alanine transport in via proton symport (periplasm) | H+ [periplasm] + D-Alanine [periplasm] -> H+ [cytoplasm] + D-Alanine [cytoplasm] | several | - | - | -
L-threonine transport via ABC system (periplasm) | ATP [cytoplasm] + L-Threonine [periplasm] + H2O [cytoplasm] -> L-Threonine [cytoplasm] + H+ [cytoplasm] + ADP [cytoplasm] + Phosphate [cytoplasm] | several | - | (G_KOQ50120__46__1 [KOQ50120.1] or G_KOQ40975__46__1 [KOQ40975.1] or G_KOQ40975__46__1 [KOQ40975.1] or G_KOQ48009__46__1 [KOQ48009.1] or G_KOQ44339__46__1 [KOQ44339.1] or G_KOQ44128__46__1 [KOQ44128.1] or G_KOQ40939__46__1 [KOQ40939.1]) and (G_KOQ40974__46__1 [KOQ40974.1] or G_KOQ48008__46__1 [KOQ48008.1] or G_KOQ44338__46__1 [KOQ44338.1] or G_KOQ50362__46__1 [KOQ50362.1] or G_KOQ44127__46__1 [KOQ44127.1] or G_KOQ40940__46__1 [KOQ40940.1]) and (G_KOQ40973__46__1 [KOQ40973.1] or G_KOQ44337__46__1 [KOQ44337.1] or G_KOQ44126__46__1 [KOQ44126.1]) and (G_KOQ40972__46__1 [KOQ40972.1] or G_KOQ44336__46__1 [KOQ44336.1] or G_KOQ44125__46__1 [KOQ44125.1]) and (G_KOQ40971__46__1 [KOQ40971.1] or G_KOQ46837__46__1 [KOQ46837.1]) | -
L-threonine efflux transport via proton antiport (periplasm) | L-Threonine [cytoplasm] + H+ [periplasm] -> H+ [cytoplasm] + L-Threonine [periplasm] | several | - | G_KOQ38680__46__1 [KOQ38680.1] | -
L-threonine  via sodium symport (periplasm) | Sodium [periplasm] + L-Threonine [periplasm] -> L-Threonine [cytoplasm] + Sodium [cytoplasm] | several | - | G_KOQ46626__46__1 [KOQ46626.1] | -
L-threonine reversible transport via proton symport (periplasm) | H+ [periplasm] + L-Threonine [periplasm] -> L-Threonine [cytoplasm] + H+ [cytoplasm] | several | - | G_KOQ41608__46__1 [KOQ41608.1] or G_KOQ50719__46__1 [KOQ50719.1] | -
L-arginine transport via ABC system (periplasm) | ATP [cytoplasm] + H2O [cytoplasm] + L-Arginine [periplasm] -> H+ [cytoplasm] + L-Arginine [cytoplasm] + ADP [cytoplasm] + Phosphate [cytoplasm] | several | 3.6.3.21 | (G_KOQ38750__46__1 [KOQ38750.1] and G_KOQ51878__46__1 [KOQ51878.1] and G_KOQ51858__46__1 [KOQ51858.1]) or (G_KOQ37942__46__1 [KOQ37942.1] and G_KOQ51878__46__1 [KOQ51878.1] and G_KOQ41852__46__1 [KOQ41852.1] and G_KOQ38750__46__1 [KOQ38750.1] and G_KOQ41851__46__1 [KOQ41851.1]) | -
L-arginine transport out via proton antiport (cytoplasm to periplasm) | L-Arginine [cytoplasm] + H+ [periplasm] -> H+ [cytoplasm] + L-Arginine [periplasm] | several | - | G_KOQ48841__46__1 [KOQ48841.1] or G_KOQ51959__46__1 [KOQ51959.1] | -
Arginine/agmatine antiport (periplasm) | Agmatine [cytoplasm] + L-Arginine [periplasm] <-> L-Arginine [cytoplasm] + Agmatine [periplasm] | several | - | G_KOQ52174__46__1 [KOQ52174.1] | -
Choline transport via ABC system (periplasm) | ATP [cytoplasm] + Choline [periplasm] + H2O [cytoplasm] -> H+ [cytoplasm] + Choline [cytoplasm] + ADP [cytoplasm] + Phosphate [cytoplasm] | several | - | G_KOQ50367__46__1 [KOQ50367.1] and G_KOQ50368__46__1 [KOQ50368.1] and G_KOQ50369__46__1 [KOQ50369.1] | -
Choline transport via proton antiport (periplasm) | H+ [periplasm] + Choline [cytoplasm] -> H+ [cytoplasm] + Choline [periplasm] | several | - | G_KOQ47839__46__1 [KOQ47839.1] | -
Choline transport via proton symport (periplasm) | H+ [periplasm] + Choline [periplasm] -> H+ [cytoplasm] + Choline [cytoplasm] | several | - | G_KOQ51754__46__1 [KOQ51754.1] | -
L-cysteine export via ABC system (cytoplasm to periplasm) | L-Cysteine [cytoplasm] + ATP [cytoplasm] + H2O [cytoplasm] -> H+ [cytoplasm] + ADP [cytoplasm] + Phosphate [cytoplasm] + L-Cysteine [periplasm] | several | 3.6.3.21 | G_KOQ50755__46__1 [KOQ50755.1] and G_KOQ51916__46__1 [KOQ51916.1] | -
L-cysteine uptake via ABC system (periplasm) | ATP [cytoplasm] + L-Cysteine [periplasm] + H2O [cytoplasm] -> H+ [cytoplasm] + ADP [cytoplasm] + Phosphate [cytoplasm] + L-Cysteine [cytoplasm] | several | 3.6.3.21 | G_KOQ49936__46__1 [KOQ49936.1] and G_KOQ51858__46__1 [KOQ51858.1] and G_KOQ51878__46__1 [KOQ51878.1] | -
L-cysteine export via facilitated transport | L-Cysteine [cytoplasm] -> L-Cysteine [periplasm] | several | - | G_KOQ40294__46__1 [KOQ40294.1] or G_KOQ51959__46__1 [KOQ51959.1] or G_KOQ51102__46__1 [KOQ51102.1] or G_KOQ43708__46__1 [KOQ43708.1] or G_KOQ35962__46__1 [KOQ35962.1] or G_KOQ51492__46__1 [KOQ51492.1] or G_KOQ37254__46__1 [KOQ37254.1] or G_KOQ48324__46__1 [KOQ48324.1] or G_KOQ39975__46__1 [KOQ39975.1] or G_KOQ38678__46__1 [KOQ38678.1] or G_KOQ49563__46__1 [KOQ49563.1] or G_KOQ49563__46__1 [KOQ49563.1] | -
Formate transport via diffusion (cytoplasm to periplasm) | Formate [cytoplasm] -> Formate [periplasm] | several | - | - | -
Formate transport via proton symport (uptake only, periplasm) | H+ [periplasm] + Formate [periplasm] -> H+ [cytoplasm] + Formate [cytoplasm] | several | - | G_KOQ39598__46__1 [KOQ39598.1] | -
L-leucine transport via ABC system (periplasm) | ATP [cytoplasm] + H2O [cytoplasm] + L-Leucine [periplasm] -> H+ [cytoplasm] + ADP [cytoplasm] + Phosphate [cytoplasm] + L-Leucine [cytoplasm] | several | - | (G_KOQ50120__46__1 [KOQ50120.1] or G_KOQ40975__46__1 [KOQ40975.1] or G_KOQ40975__46__1 [KOQ40975.1] or G_KOQ48009__46__1 [KOQ48009.1] or G_KOQ44339__46__1 [KOQ44339.1] or G_KOQ44128__46__1 [KOQ44128.1] or G_KOQ40939__46__1 [KOQ40939.1]) and (G_KOQ40974__46__1 [KOQ40974.1] or G_KOQ48008__46__1 [KOQ48008.1] or G_KOQ44338__46__1 [KOQ44338.1] or G_KOQ50362__46__1 [KOQ50362.1] or G_KOQ44127__46__1 [KOQ44127.1] or G_KOQ40940__46__1 [KOQ40940.1]) and (G_KOQ40973__46__1 [KOQ40973.1] or G_KOQ44337__46__1 [KOQ44337.1] or G_KOQ44126__46__1 [KOQ44126.1]) and (G_KOQ40972__46__1 [KOQ40972.1] or G_KOQ44336__46__1 [KOQ44336.1] or G_KOQ44125__46__1 [KOQ44125.1]) and (G_KOQ40971__46__1 [KOQ40971.1] or G_KOQ46837__46__1 [KOQ46837.1]) | -
L-leucine transport out via proton antiport (periplasm) | H+ [periplasm] + L-Leucine [cytoplasm] -> H+ [cytoplasm] + L-Leucine [periplasm] | several | - | G_KOQ39975__46__1 [KOQ39975.1] | -
L-methionine transport via ABC system (periplasm) | ATP [cytoplasm] + L-Methionine [periplasm] + H2O [cytoplasm] -> H+ [cytoplasm] + ADP [cytoplasm] + L-Methionine [cytoplasm] + Phosphate [cytoplasm] | several | - | ((G_KOQ44645__46__1 [KOQ44645.1] or G_KOQ44653__46__1 [KOQ44653.1] or G_KOQ40657__46__1 [KOQ40657.1] or G_KOQ47716__46__1 [KOQ47716.1] or G_KOQ47672__46__1 [KOQ47672.1] or G_KOQ46525__46__1 [KOQ46525.1] or G_KOQ51939__46__1 [KOQ51939.1]) and (G_KOQ44651__46__1 [KOQ44651.1] or G_KOQ40659__46__1 [KOQ40659.1] or G_KOQ40659__46__1 [KOQ40659.1])) or G_KOQ44652__46__1 [KOQ44652.1] or G_KOQ40658__46__1 [KOQ40658.1] or G_KOQ47670__46__1 [KOQ47670.1] | -
L-methionine tranport out via proton antiport (periplasm) | H+ [periplasm] + L-Methionine [cytoplasm] -> H+ [cytoplasm] + L-Methionine [periplasm] | several | - | G_KOQ39975__46__1 [KOQ39975.1] | -
L-serine via sodium symport (periplasm) | Sodium [periplasm] + L-Serine [periplasm] -> L-Serine [cytoplasm] + Sodium [cytoplasm] | several | - | - | -
L-serine export via facilitated transport | L-Serine [cytoplasm] -> L-Serine [periplasm] | several | - | G_KOQ40294__46__1 [KOQ40294.1] | -
L-serine reversible transport via proton symport (periplasm) | H+ [periplasm] + L-Serine [periplasm] -> H+ [cytoplasm] + L-Serine [cytoplasm] | several | - | - | -
Glycine betaine transport via ABC system (periplasm) | ATP [cytoplasm] + H2O [cytoplasm] + Glycine betaine [periplasm] -> H+ [cytoplasm] + Glycine betaine [cytoplasm] + ADP [cytoplasm] + Phosphate [cytoplasm] | several | - | G_KOQ50368__46__1 [KOQ50368.1] | -
Glycine betaine transport via proton antiport (periplasm) | Glycine betaine [cytoplasm] + H+ [periplasm] -> H+ [cytoplasm] + Glycine betaine [periplasm] | several | - | G_KOQ50368__46__1 [KOQ50368.1] | -
Glycine betaine transport via proton symport (periplasm) | H+ [periplasm] + Glycine betaine [periplasm] -> H+ [cytoplasm] + Glycine betaine [cytoplasm] | several | - | G_KOQ51754__46__1 [KOQ51754.1] | -
L-lysine transport via ABC system (periplasm) | ATP [cytoplasm] + H2O [cytoplasm] + L-Lysine [periplasm] -> H+ [cytoplasm] + ADP [cytoplasm] + Phosphate [cytoplasm] + L-Lysine [cytoplasm] | several | 3.6.3.21 | G_KOQ37942__46__1 [KOQ37942.1] and G_KOQ51878__46__1 [KOQ51878.1] and G_KOQ51858__46__1 [KOQ51858.1] | -
L-lysine transport out via proton antiport (cytoplasm to periplasm) | H+ [periplasm] + L-Lysine [cytoplasm] -> H+ [cytoplasm] + L-Lysine [periplasm] | several | - | G_KOQ48841__46__1 [KOQ48841.1] or G_KOQ51959__46__1 [KOQ51959.1] or G_KOQ51102__46__1 [KOQ51102.1] or G_KOQ43708__46__1 [KOQ43708.1] or G_KOQ35962__46__1 [KOQ35962.1] or G_KOQ51492__46__1 [KOQ51492.1] or G_KOQ37254__46__1 [KOQ37254.1] or G_KOQ48324__46__1 [KOQ48324.1] or G_KOQ39975__46__1 [KOQ39975.1] or G_KOQ38678__46__1 [KOQ38678.1] or G_KOQ49563__46__1 [KOQ49563.1] or G_KOQ49563__46__1 [KOQ49563.1] | -
L-lysine transport in via proton symport (periplasm) | H+ [periplasm] + L-Lysine [periplasm] -> H+ [cytoplasm] + L-Lysine [cytoplasm] | several | - | G_KOQ49966__46__1 [KOQ49966.1] or G_KOQ38616__46__1 [KOQ38616.1] | -
Spermidine transport via ABC system (periplasm) | ATP [cytoplasm] + Spermidine [periplasm] + H2O [cytoplasm] -> H+ [cytoplasm] + ADP [cytoplasm] + Phosphate [cytoplasm] + Spermidine [cytoplasm] | several | 3.6.3.31 | (G_KOQ45443__46__1 [KOQ45443.1] and G_KOQ41544__46__1 [KOQ41544.1] and G_KOQ47421__46__1 [KOQ47421.1] and G_KOQ41545__46__1 [KOQ41545.1]) or G_KOQ47422__46__1 [KOQ47422.1] | -
Spermidine transport out via proton antiport (periplasm) | H+ [periplasm] + Spermidine [cytoplasm] -> H+ [cytoplasm] + Spermidine [periplasm] | several | - | G_KOQ47839__46__1 [KOQ47839.1] | -
Uracil transport in via proton symport (periplasm) | H+ [periplasm] + Uracil [periplasm] -> H+ [cytoplasm] + Uracil [cytoplasm] | several | - | G_KOQ39462__46__1 [KOQ39462.1] or G_KOQ39462__46__1 [KOQ39462.1] | -
Uracil export via facillitated diffusion (periplasm) | Uracil [cytoplasm] -> Uracil [periplasm] | several | - | - | -
Reduced glutathione via ABC system (periplasm) | ATP [cytoplasm] + H2O [cytoplasm] + Reduced glutathione [periplasm] -> H+ [cytoplasm] + Reduced glutathione [cytoplasm] + ADP [cytoplasm] + Phosphate [cytoplasm] | several | - | G_KOQ39474__46__1 [KOQ39474.1] and G_KOQ39475__46__1 [KOQ39475.1] and (G_KOQ39477__46__1 [KOQ39477.1] or G_KOQ39477__46__1 [KOQ39477.1] or G_KOQ39477__46__1 [KOQ39477.1] or G_KOQ44531__46__1 [KOQ44531.1]) and G_KOQ39476__46__1 [KOQ39476.1] | -
Glutathione export via ABC system (cytoplasm to periplasm) | Reduced glutathione [cytoplasm] + ATP [cytoplasm] + H2O [cytoplasm] -> H+ [cytoplasm] + ADP [cytoplasm] + Phosphate [cytoplasm] + Reduced glutathione [periplasm] | several | - | G_KOQ51915__46__1 [KOQ51915.1] and (G_KOQ51916__46__1 [KOQ51916.1] or G_KOQ51916__46__1 [KOQ51916.1]) | -
Glycine transport in via proton symport (periplasm) | H+ [periplasm] + Glycine [periplasm] -> H+ [cytoplasm] + Glycine [cytoplasm] | several | - | G_KOQ51754__46__1 [KOQ51754.1] | -
Glycine transport via facillitated diffusion | Glycine [cytoplasm] <-> Glycine [periplasm] | several | - | G_KOQ39199__46__1 [KOQ39199.1] | -
Inosine transport in via proton symport (periplasm) | H+ [periplasm] + Inosine [periplasm] -> H+ [cytoplasm] + Inosine [cytoplasm] | several | - | G_KOQ49222__46__1 [KOQ49222.1] and G_KOQ49219__46__1 [KOQ49219.1] | -
Inosine transport out via proton antiport (perisplasm) | H+ [periplasm] + Inosine [cytoplasm] -> H+ [cytoplasm] + Inosine [periplasm] | several | - | G_KOQ50749__46__1 [KOQ50749.1] | -

Subsystem: Transport, Inner Membrane